One subsystem of AGORA2 Blautia nov ERR1022294, a genome-scale metabolic model of Blautia nov ERR1022294, version 2.01: 20 reactions and 25 genes.

1. aldehyde dehydrogenase (aminoacetaldehyde, nad[c]), EC 1.2.1.3
   Aminoacetaldehyde + H2O + NAD+ ⇌ Glycine + 2 H+ + NADH  (cytosol)
   Genes: ERR1022294.contigs.RAST.CDS.2944

2. acetaldehyde dehydrogenase (acetylating), EC 1.2.1.10
   Acetaldehyde + CoA + NAD+ ⇌ Acetyl-CoA + H+ + NADH  (cytosol)

3. Acetyl-CoA:carbon-dioxide ligase (ADP-forming), EC 6.4.1.2
   Acetyl-CoA + Carboxybiotin-carboxyl-carrier protein → Holocarboxylase (biotin covalent bound to Lys residue of apoC) + Malonyl-CoA  (cytosol)
   Genes: (ERR1022294.contigs.RAST.CDS.3771 or ERR1022294.contigs.RAST.CDS.1485) and ERR1022294.contigs.RAST.CDS.3771

4. Pyruvate-flavodoxin oxidoreductase (EC 1.2.7.-), EC 1.2.7.1
   Acetyl-CoA + CO2 + Reduced ferredoxin ⇌ CoA + Oxidized ferredoxin + H+ + Pyruvate  (cytosol)
   Genes: ERR1022294.contigs.RAST.CDS.1578

5. D-Lactate Dehydrogenase, EC 1.1.1.28
   D-lactate + NAD+ ⇌ H+ + NADH + Pyruvate  (cytosol)
   Genes: ERR1022294.contigs.RAST.CDS.1720

6. pyruvate formate lyase, EC 2.3.1.54
   CoA + Pyruvate → Acetyl-CoA + Formate  (cytosol)
   Genes: (ERR1022294.contigs.RAST.CDS.521 or ERR1022294.contigs.RAST.CDS.2611 or ERR1022294.contigs.RAST.CDS.418 or ERR1022294.contigs.RAST.CDS.2610) or (ERR1022294.contigs.RAST.CDS.419 or ERR1022294.contigs.RAST.CDS.522)

7. phosphotransacetylase, EC 2.3.1.8
   Acetyl-CoA + phosphate ⇌ Acetyl phosphate + CoA  (cytosol)
   Genes: ERR1022294.contigs.RAST.CDS.2497

8. acetate kinase, EC 2.7.2.1
   Acetate + ATP ⇌ Acetyl phosphate + ADP  (cytosol)
   Genes: ERR1022294.contigs.RAST.CDS.2498

9. acylphosphatase (2), EC 3.6.1.7
   Acetyl phosphate + H2O → Acetate + H+ + phosphate  (cytosol)
   Genes: ERR1022294.contigs.RAST.CDS.2810

10. alcohol dehydrogenase (glycerol), EC 1.1.1.1
   D-Glyceraldehyde + H+ + NADH ⇌ Glycerol + NAD+  (cytosol)
   Genes: ERR1022294.contigs.RAST.CDS.2945 or ERR1022294.contigs.RAST.CDS.3850 or ERR1022294.contigs.RAST.CDS.100

11. alcohol dehydrogenase (butanol), EC 1.1.1.-
   butanol + NAD+ ⇌ Butanal + H+ + NADH  (cytosol)
   Genes: unknown gene and ERR1022294.contigs.RAST.CDS.838

12. L-Lactate dehydrogenase, irreversible
   2 Ferricytochrome c + L-lactate → 2 Ferrocytochrome C + 2 H+ + Pyruvate  (cytosol)
   Genes: ERR1022294.contigs.RAST.CDS.2664 or ERR1022294.contigs.RAST.CDS.529

13. L-Lactate dehydrogenase (ubiquinone), EC 1.1.2.3
   L-lactate + Ubiquinone-8 → Pyruvate + Ubiquinol-8  (cytosol)
   Genes: ERR1022294.contigs.RAST.CDS.529 or ERR1022294.contigs.RAST.CDS.2664

14. L-Lactate dehydrogenase (menaquinone), EC 1.1.2.3
   L-lactate + Menaquinone 8 → Menaquinol 8 + Pyruvate  (cytosol)
   Genes: ERR1022294.contigs.RAST.CDS.2664 or ERR1022294.contigs.RAST.CDS.529

15. Malic Enzyme (NADP), EC 1.1.1.40
   L-malate + NADP+ → CO2 + NADPH + Pyruvate  (cytosol)
   Genes: ERR1022294.contigs.RAST.CDS.2426 or ERR1022294.contigs.RAST.CDS.2750

16. Methylglyoxal Synthase, EC 4.2.3.3
   Dihydroxyacetone phosphate → methylglyoxal + phosphate  (cytosol)
   Genes: ERR1022294.contigs.RAST.CDS.994

17. Lactoylglutathione Lyase, EC 4.4.1.5
   Reduced glutathione + methylglyoxal → (R)-S-lactoylglutathionate(1-)  (cytosol)
   Genes: ERR1022294.contigs.RAST.CDS.2421

18. Hydroxyacylglutathione Hydrolase, EC 3.1.2.6
   H2O + (R)-S-lactoylglutathionate(1-) → Reduced glutathione + H+ + D-lactate  (cytosol)
   Genes: ERR1022294.contigs.RAST.CDS.2102

19. D-Lactate dehydrogenase irreversible, EC 1.1.2.4, 1.1.2.5
   2 Ferricytochrome c + D-lactate → 2 Ferrocytochrome C + 2 H+ + Pyruvate  (cytosol)
   Genes: ERR1022294.contigs.RAST.CDS.1720

20. D-lactate dehydrogenase, EC 1.1.2.4
   D-lactate + Ubiquinone-8 → Pyruvate + Ubiquinol-8  (cytosol)
   Genes: ERR1022294.contigs.RAST.CDS.1720

Subsystem: Pyruvate metabolism